Amino Acid Metabolism in an organism or community that the file does not name
Subsystem of SRR9220558.asm1 (Gibbons-Lab/2021_microbiome_course_data), a genome-scale metabolic model of an organism or community that the file does not name. It holds 44 reactions and 20 genes.
The model file names no subsystems; reactions are grouped by the subsystem or pathway that their identifiers have in BiGG, VMH, KEGG or MetaCyc, so a group may be only a fragment of its pathway.

1. 2 methylbutanal dehydrogenase acid forming
   2 methylbutyraldehyde + H2O + NAD+ <=> 2 methyl butanoic acid + 2 H+ + NADH  (cytosol)

2. Acetolactate synthase, EC 2.2.1.6
   (S)-2-Acetolactate + Thiamine diphosphate <=> Hydroxy ethyl Thiamin diphosphate + Pyruvate  (cytosol)
   Genes: k141_223_76

3. O3-Acetyl-L-serine acetate-lyase (adding hydrogen sulfide)
   O-Acetyl-L-serine + Reduced thioredoxin + Thiosulfate => Acetate + L-Cysteine + Sulfite + Oxidized thioredoxin + H+  (cytosol)
   Genes: k141_189_85

4. Aspartate transaminase
   2-Oxoglutarate + L-Cysteine => L-Glutamate + Mercaptopyruvate  (cytosol)
   Genes: k141_189_185

5. Aminopeptidase
   Ala L glu L + H2O <=> L-Alanine + L-Glutamate  (cytosol)
   Genes: k141_189_104

6. L-alanine dehydrogenase, EC 1.4.1.1
   L-Alanine + H2O + NAD+ => H+ + NADH + Ammonium + Pyruvate  (cytosol)
   Genes: k141_17_9

7. Aminopeptidase
   Ala-Gln + H2O <=> L-Alanine + L-Glutamine  (cytosol)
   Genes: k141_189_104

8. Aminopeptidase
   Ala L asp L + H2O <=> L-Alanine + L-Aspartate  (cytosol)
   Genes: k141_189_104

9. Aminopeptidase
   H2O + H+ + Met L ala L C8H16N2O3S <=> L-Alanine + L-Methionine  (cytosol)
   Genes: k141_189_104

10. Aminopeptidase
   Ala-L-Thr-L + H2O <=> L-Alanine + L-Threonine  (cytosol)
   Genes: k141_189_104

11. Aminopeptidase
   L-alanylglycine + H2O <=> L-Alanine + Glycine  (cytosol)
   Genes: k141_189_104

12. Aminopeptidase
   Ala-Leu + H2O <=> L-Alanine + L-Leucine  (cytosol)
   Genes: k141_189_104

13. Aminopeptidase
   Ala-His + H2O <=> L-Alanine + L-Histidine  (cytosol)
   Genes: k141_189_104

14. Gly-Leu aminopeptidase
   Gly-Leu + H2O <=> Glycine + L-Leucine + H+  (cytosol)
   Genes: k141_189_104

15. Aminopeptidase
   Gly asn L + H2O <=> L-Asparagine + Glycine  (cytosol)
   Genes: k141_189_104

16. Aminopeptidase
   Gly asp L + H2O <=> L-Aspartate + Glycine  (cytosol)
   Genes: k141_189_104

17. Aminopeptidase
   Gly-Gln + H2O <=> L-Glutamine + Glycine  (cytosol)
   Genes: k141_189_104

18. Carbamoyl-phosphate synthase (glutamine-hydrolysing)
   2 ATP + L-Glutamine + H2O + Bicarbonate => 2 ADP + Carbamoyl phosphate + L-Glutamate + 2 H+ + Phosphate  (cytosol)
   Genes: k141_240_165 and k141_240_166

19. Ornithine carbamoyltransferase
   Carbamoyl phosphate + Ornithine <=> L-Citrulline + H+ + Phosphate  (cytosol)
   Genes: k141_179_20

20. Aminopeptidase
   Gly glu L + H2O <=> L-Glutamate + Glycine  (cytosol)
   Genes: k141_189_104

21. Aminopeptidase
   Gly-Met + H2O <=> Glycine + L-Methionine  (cytosol)
   Genes: k141_189_104

22. Gly-Cys aminopeptidase
   Gly-Cys + H2O <=> L-Cysteine + Glycine + H+  (cytosol)
   Genes: k141_189_104

23. Gly-Phe aminopeptidase
   Gly-Phe + H2O <=> Glycine + L-Phenylalanine + H+  (cytosol)
   Genes: k141_189_104

24. Gly-Try aminopeptidase
   Gly-Tyr + H2O <=> Glycine + L-Tyrosine + H+  (cytosol)
   Genes: k141_189_104

25. Threonine phosphotransferase
   O-Phospho-L-serine + L-Threonine => L-Serine + L-Threonine O-3-phosphate  (cytosol)
   Genes: k141_29_158

26. Aminopeptidase
   Gly pro L C7H12N2O3 + H2O => Glycine + H+ + L-Proline  (cytosol)
   Genes: k141_189_104

27. Proline oxidase (L-proline, NADP), EC 1.5.1.2
   NADP+ + L-Proline => 1-Pyrroline-5-carboxylate + 2 H+ + NADPH  (cytosol)
   Genes: k141_216_62

28. Aminopeptidase
   H2O + Proline-histidine-glutamine tripeptide => L-Glutamate + L-Histidine + L-Proline  (cytosol)
   Genes: k141_189_104

29. Aminopeptidase
   H2O + Lysine-glutamine-glycine tripeptide => L-Glutamate + Glycine + L-Lysine  (cytosol)
   Genes: k141_189_104

30. Aminopeptidase
   Glycine-glycine-glutamine tripeptide + H2O => L-Glutamine + 2 Glycine  (cytosol)
   Genes: k141_189_104

31. Aminopeptidase
   H2O + Serine-glutamine-glycine tripeptide => L-Glutamate + Glycine + L-Serine  (cytosol)
   Genes: k141_189_104

32. Aspartate-semialdehyde dehydrogenase
   4-Phospho-L-aspartate + NADPH + H+ <=> L-Aspartate 4-semialdehyde + NADP+ + Phosphate  (cytosol)
   Genes: k141_189_156

33. Cystathionine gamma-lyase
   O-Acetyl-L-serine + L-Homocysteine => Acetate + L-Cystathionine + H+  (cytosol)
   Genes: k141_212_108

34. 3-dehydroquinate synthase
   2-Dehydro-3-deoxy-D-arabino-heptonate 7-phosphate => 3-Dehydroquinate + Phosphate  (cytosol)
   Genes: k141_29_168

35. Homocitrate synthase
   Acetyl-CoA + 2-Oxoglutarate + H2O + 2 H+ => CoA + 2 Hydroxybutane 1 2 4 tricarboxylate C7H7O7  (cytosol)
   Genes: k141_240_123

36. L-Histidinol NAD oxidoreductase
   L-Histidinol + NAD+ => H+ + L-Histidinal + NADH  (cytosol)
   Genes: k141_141_19

37. L-Histidinal NAD oxidoreductase
   H2O + L-Histidinal + NAD+ => 2 H+ + L-Histidine + NADH  (cytosol)
   Genes: k141_141_19

38. 5-methyltetrahydropteroyltriglutamate methyltransferase
   S-Adenosyl-L-homocysteine + H+ + 5 Methyltetrahydropteroyltri L glutamate C25H36N8O12 <=> S-Adenosyl-L-methionine + Tetrahydropteroyltri L glutamate C24H34N8O12  (cytosol)
   Genes: k141_223_20

39. Phosphoribosyl-ATP pyrophosphatase
   H2O + 1-(5-Phosphoribosyl)-ATP => Diphosphate + 1-(5-Phosphoribosyl)-AMP + H+  (cytosol)
   Genes: k141_141_25

40. 3-phosphoshikimate 1-carboxyvinyltransferase
   Phosphoenolpyruvate + Shikimate 5-phosphate <=> 5-O-(1-Carboxyvinyl)-3-phosphoshikimate + Phosphate  (cytosol)
   Genes: k141_272_110

41. 2 oxobutanoyl coa phosphotransacetylation
   2-Methylbutanoyl-CoA + Phosphate => 2 methylbutanoyl p + CoA  (cytosol)
   Genes: k141_189_51

42. 2 methylbutanoyl p acyl kinase
   2 methylbutanoyl p + ADP => 2 methyl butanoic acid + ATP  (cytosol)
   Genes: k141_189_179

43. PUTA3, EC 1.2.1.88, 1.5.1.12
   L-Glutamate 5-semialdehyde + H2O + NAD+ => L-Glutamate + 2 H+ + NADH  (cytosol)
   Genes: k141_216_62

44. Phosphoserine:homoserine phosphotransferase
   L-Homoserine + O-Phospho-L-serine => O-Phospho-L-homoserine + L-Serine  (cytosol)
   Genes: k141_29_158